Oribacterium_sp._P6A1_[OrispP6A1_FD]-draft (thh32/MiMiC2): L-lysine fermentation to acetate and butanoate
Organism: Oribacterium sp. P6A1
3 reactions and 3 genes.

1. acetyl-CoA:phosphate acetyltransferase (rxn00173_c0), EC 2.3.1.8
   Phosphate + Acetyl-CoA ⇌ CoA + Acetylphosphate  (cytosol)
   Genes: scaffold00007_121047_120073

2. ATP:acetate phosphotransferase (rxn00225_c0), EC 2.7.2.15, 2.7.2.1
   ATP + Acetate ⇌ ADP + Acetylphosphate  (cytosol)
   Genes: scaffold00007_119964_118771

3. L-Lysine 2,3-aminomutase (rxn00321_c0), EC 5.4.3.2
   L-Lysine ⇌ L-beta-Lysine  (cytosol)
   Genes: scaffold00017_58152_57202